Organism: Acidaminococcus intestini
Category: Metabolite Pathway / Metabolic
Propagated by homology from SMP0653515

Description
The metabolism of 1-Acyl-sn-glycero-3-phosphoethanolamine compounds represents a tightly coordinated sequence of biosynthetic and degradative processes that connect lipid metabolism with central carbon pathways such as glycolysis. The pathway typically begins with the formation of glycerol 3-phosphate, generated through the NADPH-dependent reduction of dihydroxyacetone phosphate (DHAP) by glycerol-3-phosphate dehydrogenase, linking the lipid pathway to glycolytic intermediates. This glycerol 3-phosphate then serves as a foundational scaffold for phospholipid biosynthesis. In the first acylation step, glycerol-3-phosphate acyltransferase transfers an acyl group from a corresponding acyl-CoA (such as lauroyl-, myristoyl-, or palmitoyl-CoA) to the sn-1 position, producing a lysophosphatidic acid (LysoPA) species. A second acyl chain, typically unsaturated, is added at the sn-2 position by 1-acylglycerol-3-phosphate O-acyltransferase, forming a fully acylated phosphatidic acid (PA). This PA is then activated by CDP-diglyceride synthetase using cytidine triphosphate (CTP) to yield CDP-diacylglycerol (CDP-DG), a key intermediate in the biosynthesis of phospholipids. Through the action of phosphatidylserine synthase, L-serine is incorporated to form phosphatidylserine (PS), which is subsequently decarboxylated by phosphatidylserine decarboxylase to produce phosphatidylethanolamine (PE). This PE can then undergo N-acylation of its ethanolamine headgroup, catalyzed by phospholipase A1, which transfers an additional acyl group (often saturated) from an acyl-CoA to form 1-Acyl-sn-glycero-3-phosphoethanolamine (N-acyl-PE). At this point, the N-acyl-PE molecule may function as a membrane-associated signaling or structural lipid. However, it can also be routed back into central metabolism. Glycerophosphoryl diester phosphodiesterase hydrolyzes the compound to yield 1-acyl-sn-glycerol 3-phosphate, ethanolamine, and a proton. The liberated ethanolamine is further catabolized by ethanolamine ammonia-lyase, which converts it into acetaldehyde and ammonia. Acetaldehyde is then oxidized by acetaldehyde dehydrogenase in the presence of NAD⁺ and Coenzyme A to form acetyl-CoA, a core metabolic intermediate that feeds directly into the TCA cycle or glycolysis via the acetyl-CoA.

Pathway: 2-Acyl-sn-glycero-3-phosphoethanolamine (N-C14:0) metabolism (SMP0701170)